One subsystem of EMBL GEMs Rhodopseudomonas palustris BisB18, a genome-scale metabolic model of Rhodopseudomonas palustris BisB18: 22 reactions and 25 genes.
The model file names no subsystems; reactions are grouped by the subsystem or pathway that their identifiers have in BiGG, VMH, KEGG or MetaCyc, so a group may be only a fragment of its pathway.

1. Anthranilate phosphoribosyltransferase, EC 2.4.2.18
   Anthranilate + 5-Phospho-alpha-D-ribose 1-diphosphate => Diphosphate + N-(5-Phospho-D-ribosyl)anthranilate  (cytosol)
   Genes: WP_011472915.1

2. Phosphoribosylanthranilate isomerase (irreversible), EC 5.3.1.24
   N-(5-Phospho-D-ribosyl)anthranilate => 1-(2-Carboxyphenylamino)-1-deoxy-D-ribulose 5-phosphate  (cytosol)
   Genes: WP_011470876.1

3. Indole-3-glycerol-phosphate synthase, EC 4.1.1.48
   1-(2-Carboxyphenylamino)-1-deoxy-D-ribulose 5-phosphate + H+ => C'-(3-Indolyl)-glycerol 3-phosphate + CO2 + H2O  (cytosol)
   Genes: WP_011472914.1

4. Tryptophan synthase (indoleglycerol phosphate), EC 4.2.1.20
   C'-(3-Indolyl)-glycerol 3-phosphate + L-Serine => Glyceraldehyde 3-phosphate + H2O + L-Tryptophan  (cytosol)
   Genes: WP_011470875.1 and WP_041801279.1

5. Tryptophanase (L-tryptophan), EC 4.1.99.1
   H2O + L-Tryptophan <=> Indole + Ammonium + Pyruvate  (cytosol)
   Genes: WP_011473231.1

6. Tryptophan synthase (indole), EC 4.2.1.20
   Indole + L-Serine => H2O + L-Tryptophan  (cytosol)
   Genes: WP_011470875.1 or WP_011471179.1

7. Tryptophan synthase (indoleglycerol phosphate), EC 4.2.1.20
   C'-(3-Indolyl)-glycerol 3-phosphate => Glyceraldehyde 3-phosphate + Indole  (cytosol)
   Genes: WP_041801279.1

8. 3-deoxy-D-arabino-heptulosonate 7-phosphate synthetase, EC 2.5.1.54
   D-Erythrose 4-phosphate + H2O + Phosphoenolpyruvate => 2-Dehydro-3-deoxy-D-arabino-heptonate 7-phosphate + Phosphate  (cytosol)
   Genes: WP_011472534.1

9. 3-dehydroquinate synthase, EC 4.2.3.4
   2-Dehydro-3-deoxy-D-arabino-heptonate 7-phosphate => 3-Dehydroquinate + Phosphate  (cytosol)
   Genes: WP_011470585.1 or WP_011471016.1 or WP_011474599.1

10. 3-dehydroquinate dehydratase, irreversible, EC 4.2.1.10
   3-Dehydroquinate => 3-Dehydroshikimate + H2O  (cytosol)
   Genes: WP_011473311.1

11. Shikimate dehydrogenase, EC 1.1.1.282
   3-Dehydroshikimate + H+ + Nicotinamide adenine dinucleotide phosphate - reduced <=> Nicotinamide adenine dinucleotide phosphate + Shikimate  (cytosol)
   Genes: WP_011474524.1

12. Shikimate kinase, EC 2.7.1.71
   ATP + Shikimate => ADP + H+ + Shikimate 5-phosphate  (cytosol)
   Genes: WP_011470585.1 or WP_011471015.1

13. 3-phosphoshikimate 1-carboxyvinyltransferase, EC 2.5.1.19
   Phosphoenolpyruvate + Shikimate 5-phosphate <=> 5-O-(1-Carboxyvinyl)-3-phosphoshikimate + Phosphate  (cytosol)
   Genes: WP_080507295.1

14. Chorismate synthase, EC 4.2.3.5
   5-O-(1-Carboxyvinyl)-3-phosphoshikimate => Chorismate + Phosphate  (cytosol)
   Genes: WP_011471610.1

15. Chorismate mutase, EC 5.4.99.5
   Chorismate => Prephenate  (cytosol)
   Genes: WP_011474687.1

16. Prephenate dehydrogenase, EC 1.3.1.12
   Nicotinamide adenine dinucleotide + Prephenate => 3-(4-Hydroxyphenyl)pyruvate + CO2 + Nicotinamide adenine dinucleotide - reduced  (cytosol)
   Genes: WP_011474689.1 or WP_080507295.1

17. Indolepyruvate ferredoxin oxidoreductase (hydroxyphenylpyvurate)
   3-(4-Hydroxyphenyl)pyruvate + Coenzyme A + Ferredoxin (oxidized form 4:2) <=> CO2 + H+ + 4 Hydroxyphenylacetyl CoA C29H42N7O18P3S + Ferredoxin (reduced form 4:2)  (cytosol)
   Genes: WP_011471173.1 and WP_011471174.1

18. Indolepyruvate ferredoxin oxidoreductase (phenylpyvurate)
   Coenzyme A + Phenylpyruvate + Ferredoxin (oxidized form 4:2) <=> CO2 + H+ + Phenylacetyl-CoA + Ferredoxin (reduced form 4:2)  (cytosol)
   Genes: WP_011471173.1 and WP_011471174.1

19. Indolepyruvate ferredoxin oxidoreductase
   Coenzyme A + Indolepyruvate + Ferredoxin (oxidized form 4:2) <=> CO2 + H+ + Ferredoxin (reduced form 4:2) + S-2-(indol-3-yl)acetyl-CoA  (cytosol)
   Genes: WP_011471173.1 and WP_011471174.1

20. Tyrosine transaminase, EC 2.6.1.1, 2.6.1.5, 2.6.1.57
   2-Oxoglutarate + L-Tyrosine <=> 3-(4-Hydroxyphenyl)pyruvate + L-Glutamate  (cytosol)
   Genes: WP_011470789.1 or WP_011472557.1 or WP_011474688.1 or WP_041803123.1

21. Phenylalanine transaminase, EC 2.6.1.9
   2-Oxoglutarate + L-Phenylalanine <=> L-Glutamate + Phenylpyruvate  (cytosol)
   Genes: WP_011470789.1 or WP_011472557.1 or WP_011474688.1 or WP_041803123.1

22. Prephenate dehydratase, EC 4.2.1.91
   H+ + Prephenate => CO2 + H2O + Phenylpyruvate  (cytosol)
   Genes: WP_011474149.1 or WP_011474687.1

Subsystem: Tyrosine, Tryptophan, and Phenylalanine Metabolism